A KEGG organism pathway
Organism: Brachyspira hyodysenteriae JR80 (Prokaryotes > Bacteria > Spirochaetota > Brachyspira)
Derived from the reference map by orthology, which does not show that the pathway is active here.
Only part of this genome's gene assignments is listed here.

Interactions and regulation (reference wiring, genes placed by orthology)
Key: -> activation, -| inhibition, => induced expression, =| repressed expression, --- binding, -+- dissociation, ..> indirect effect, -/- lost interaction, ... state change.
lpxA -> KDO2-lipid A

Genes
lpxA (JR80WH_001973): UDP-N-acetylglucosamine acyltransferase [K00677; EC 2.3.1.129]

The pathway described above: Cationic antimicrobial peptide (CAMP) resistance - Brachyspira hyodysenteriae JR80
KEGG pathway bhyj01503
Class: Human Diseases > Drug resistance: antimicrobial

Cationic antimicrobial peptides (CAMPs) play an important role in host defense against microbial infection and are key components of the innate immune response. These are found among all classes of life ranging from prokaryotes to humans. In addition to the natural peptides, thousands of synthetic variants have been produced. CAMPs weaken the integrity of the bacterial inner and outer membranes and subsequently kill bacterial cells. On the other hand, bacteria have developed a number of mechanisms against CAMPs. These resistance mechanisms include decreased affinity to CAMPs by substitution of anionic cell surface constituents with cationic molecules; biosynthesis and crosslinking of cell envelope components; external trapping mechanisms that bind or neutralize the CAMPs by direct secretion of proteins, or the release of CAMPs binding molecules from the host cell surface; membrane efflux pumps; and production of peptidases.
